One subsystem of Path2Models BMID000000140530, a genome-scale metabolic model of Bacillus licheniformis (strain DSM 13 / ATCC 14580): 18 reactions and 17 genes.
The model assigns no subsystems; reactions are grouped by the KEGG pathway of their KEGG reaction, so a group may be only a fragment of its pathway. Arrows are two-way because the pipeline did not curate directions.

reaction | equation | compartment | EC | gene rule | PMID
CDP-diacylglycerol:L-serine 3-phosphatidyltransferase | H(+) + CMP + 3-sn-phosphatidyl-L-serine <=> a CDP-diacylglycerol + L-serine | intracellular | 2.7.8.8 | BL02540 | -
CTP:phosphatidate cytidyltransferase | H(+) + diphosphate(3-) + a CDP-diacylglycerol <=> H(+) + a 1,2-diacylglycerol-3-phosphate + CTP(3-) | intracellular | 2.7.7.41 | BL01238 | -
CTP:sn-glycerol-3-phosphate cytidylyltransferase | H(+) + diphosphate(3-) + CDP-glycerol(2-) <=> H(+) + CTP(3-) + sn-glycerol 3-phosphate(2-) | intracellular | 2.7.7.39 | BL02464 | -
acyl-CoA:sn-glycerol-3-phosphate 1-O-acyltransferase | CoA + 1-acyl-sn-glycerol 3-phosphate <=> acyl-CoA + sn-glycerol 3-phosphate(2-) | intracellular | 2.3.1.15 | BL02313 or BL02954 | -
sn-Glycero-3-phosphoethanolamine glycerophosphohydrolase | H2O + sn-glycero-3-phosphoethanolamine zwitterion <=> H(+) + ethanolamine + sn-glycerol 3-phosphate(2-) | intracellular | 3.1.4.2, 3.1.4.46 | BL00184 or BL02843 or BL02963 or BL05139 or BL05263 | -
L-1-phosphatidylethanolamine:L-serine phosphatidyltransferase | ethanolamine + 3-sn-phosphatidyl-L-serine <=> sn-glycero-3-phosphoethanolamine zwitterion + L-serine | intracellular | 2.7.8.29 | BL02542 | -
1-Acyl-sn-glycero-3-phosphoethanolamine aldehydohydrolase | H2O + 1-acyl-sn-glycero-3-phosphoethanolamine <=> H(+) + sn-glycero-3-phosphoethanolamine zwitterion + fatty acid anion | intracellular | 3.1.1.5 | BL00003 | -
L-2-Lysophosphatidylethanolamine aldehydohydrolase | H2O + 2-acyl-sn-glycero-3-phosphoethanolamine <=> sn-glycero-3-phosphoethanolamine zwitterion + fatty acid anion | intracellular | 3.1.1.5 | BL00003 | -
R02744 | H2O + 2-acylglycerophosphocholine <=> H(+) + L-alpha-glycerophosphocholine + fatty acid anion | intracellular | 3.1.1.5 | BL00003 | -
1-Acyl-sn-glycero-3-phosphocholine acylhydrolase | H2O + 1-acylglycerophosphocholine <=> L-alpha-glycerophosphocholine + fatty acid anion | intracellular | 3.1.1.4, 3.1.1.5 | BL00003 | -
sn-Glycero-3-phosphocholine glycerophosphohydrolase | H2O + L-alpha-glycerophosphocholine <=> H(+) + sn-glycerol 3-phosphate(2-) + choline | intracellular | 3.1.4.2, 3.1.4.46 | BL00184 or BL02843 or BL02963 or BL05139 or BL05263 | -
sn-Glycerol-3-phosphate:NAD+ 2-oxidoreductase | H(+) + NADH(2-) + glycerone phosphate <=> sn-glycerol 3-phosphate(2-) + NAD(+) | intracellular | 1.1.1.261, 1.1.1.8, 1.1.1.94 | BL02791 | -
sn-Glycerol-3-phosphate:NADP+ 2-oxidoreductase | H(+) + NADPH + glycerone phosphate <=> NADP(+) + sn-glycerol 3-phosphate(2-) | intracellular | 1.1.1.261, 1.1.1.94 | BL02791 | -
sn-Glycerol-3-phosphate:(acceptor) 2-oxidoreductase | H(+) + sn-glycerol 3-phosphate(2-) + FAD <=> H(+) + FADH2 + glycerone phosphate | intracellular | 1.1.5.3, 1.1.99.5 | BL02902 | -
CDP-diacylglycerol:sn-glycerol-3-phosphate 3-phosphatidyltransferase | H(+) + CMP + 3-(3-sn-phosphatidyl)-sn-glycerol 1-phosphate <=> a CDP-diacylglycerol + sn-glycerol 3-phosphate(2-) | intracellular | 2.7.8.5 | BL01195 | -
CDP-diacylglycerol:phosphatidylglycerol 3-phosphatidyltransferase | H(+) + CMP + a cardiolipin <=> a CDP-diacylglycerol + sn-glycerol 3-phosphate(2-) | intracellular | 2.7.8.-, 2.7.8.5 | BL03965 or BL04039 | -
R07390 | alditol + a cardiolipin <=> 2 sn-glycerol 3-phosphate(2-) | intracellular | 2.7.8.- | BL03965 or BL04039 | -
Phsophatidyl-L-serine carboxy-lyase | H(+) + 3-sn-phosphatidyl-L-serine <=> CO(2) + sn-glycero-3-phosphoethanolamine zwitterion | intracellular | 4.1.1.65 | BL02542 | -

Genes: BL02540, BL02313, BL02954, BL00184, BL02843, BL02963, BL05139, BL05263, BL02791, BL02902, BL00003, BL01238, BL02464, BL02542, BL01195, BL03965, BL04039

Subsystem: Glycerophospholipid metabolism